The Consensus Genome-Scale Metabolic Model of Yeast (hongzhonglu/digital_cell_course): Transport [c, m]
Organism: Saccharomyces cerevisiae S288C
104 reactions and 23 genes.

1. 3-hexaprenyl-4,5-dihydroxybenzoate transport (r_1100)
   3-hexaprenyl-4,5-dihydroxybenzoic acid [cytoplasm] <=> 3-hexaprenyl-4,5-dihydroxybenzoic acid [mitochondrion]
   Evidence: PMID 11583838

2. ADP/ATP transporter (r_1110)
   ADP [cytoplasm] + ATP [mitochondrion] <=> ADP [mitochondrion] + ATP [cytoplasm]
   Genes: PET9 or AAC3 or AAC1
   Evidence: PMID 22672422, 7003152, 14998997

3. coenzyme A transport (r_1129)
   CoA [cytoplasm] => CoA [mitochondrion]
   Genes: LEU5
   Evidence: PMID 11158296

4. D-lactate transport (r_1137)
   (R)-lactate [cytoplasm] + H+ [cytoplasm] => (R)-lactate [mitochondrion] + H+ [mitochondrion]
   Evidence: PMID 14871487

5. D-lactate/pyruvate antiport (r_1138)
   (R)-lactate [cytoplasm] + pyruvate [mitochondrion] <=> (R)-lactate [mitochondrion] + pyruvate [cytoplasm]
   Evidence: PMID 14871487

6. iron (II) transport (r_1179)
   iron(2+) [cytoplasm] => iron(2+) [mitochondrion]
   Genes: MRS3 or MRS4
   Evidence: PMID 9660806

7. isopentenyl diphosphate transport (r_1182)
   isopentenyl diphosphate [cytoplasm] <=> isopentenyl diphosphate [mitochondrion]
   Evidence: PMID 11583838

8. L-glutamate transport (r_1194)
   L-glutamate [cytoplasm] => L-glutamate [mitochondrion]
   Genes: AGC1
   Evidence: PMID 14622413

9. ornithine transport (r_1237)
   H+ [cytoplasm] + ornithine [mitochondrion] => H+ [mitochondrion] + ornithine [cytoplasm]
   Genes: ORT1
   Evidence: PMID 10428783

10. pentaprenyl diphosphate transport (r_1242)
   pentaprenyl diphosphate [cytoplasm] <=> pentaprenyl diphosphate [mitochondrion]
   Evidence: PMID 11583838

11. phosphate transport (r_1245)
   H+ [cytoplasm] + phosphate [cytoplasm] => H+ [mitochondrion] + phosphate [mitochondrion]
   Genes: PIC2 or MIR1

12. S-adenosyl-L-methionine transport (r_1256)
   S-adenosyl-L-methionine [cytoplasm] <=> S-adenosyl-L-methionine [mitochondrion]
   Genes: PET8
   Evidence: PMID 14609944

13. succinate-fumarate transport (r_1265)
   fumarate [mitochondrion] + succinate [cytoplasm] => fumarate [cytoplasm] + succinate [mitochondrion]
   Genes: SFC1
   Evidence: PMID 9395087

14. 2-dehydro-3-deoxy-D-arabino-heptonate7-phohsphate transport (r_1567)
   7-phospho-2-dehydro-3-deoxy-D-arabino-heptonic acid [cytoplasm] <=> 7-phospho-2-dehydro-3-deoxy-D-arabino-heptonic acid [mitochondrion]

15. 2-dehydropantoate transport (r_1568)
   2-dehydropantoate [cytoplasm] <=> 2-dehydropantoate [mitochondrion]

16. 2-isopropylmalate transport (r_1574)
   2-isopropylmalate [cytoplasm] <=> 2-isopropylmalate [mitochondrion]
   Genes: OAC1

17. 2-methyl-1-butanol transport (r_1576)
   2-methylbutanol [cytoplasm] <=> 2-methylbutanol [mitochondrion]

18. 2-methylbutanal transport (r_1579)
   2-methylbutanal [cytoplasm] <=> 2-methylbutanal [mitochondrion]

19. 2-methylpropanal transport (r_1583)
   isobutyraldehyde [cytoplasm] <=> isobutyraldehyde [mitochondrion]

20. 2-oxobutanoate transporter (r_1585)
   2-oxobutanoate [cytoplasm] <=> 2-oxobutanoate [mitochondrion]
   Genes: AQR1 or JEN1

21. 2-phenylethanol transport (r_1591)
   2-phenylethanol [mitochondrion] <=> 2-phenylethanol [cytoplasm]

22. 3-carboxy-4-methyl-2-oxopentanoate transport (r_1595)
   (2S)-2-isopropyl-3-oxosuccinate [cytoplasm] <=> (2S)-2-isopropyl-3-oxosuccinate [mitochondrion]

23. 3-methyl-2-oxopentanoate transport (r_1596)
   (S)-3-methyl-2-oxopentanoate [cytoplasm] <=> (S)-3-methyl-2-oxopentanoate [mitochondrion]

24. 3-methylbutanal transport (r_1600)
   3-methylbutanal [cytoplasm] <=> 3-methylbutanal [mitochondrion]
   Note: MetaNetX ID curated (PR #220)

25. 3-octaprenyl-4-hydroxybenzoate transport (r_1601)
   3-hexaprenyl-4-hydroxybenzoic acid [cytoplasm] <=> 3-hexaprenyl-4-hydroxybenzoic acid [mitochondrion]

26. 4-aminobenzoate transport (r_1606)
   4-aminobenzoate [cytoplasm] <=> 4-aminobenzoate [mitochondrion]

27. 4-aminobutanal transport (r_1607)
   4-aminobutanal [cytoplasm] <=> 4-aminobutanal [mitochondrion]

28. 4-aminobutyrate transport (r_1608)
   gamma-aminobutyrate [cytoplasm] <=> gamma-aminobutyrate [mitochondrion]

29. 4-hydroxy-2-oxoglutarate transport (r_1609)
   4-hydroxy-2-oxoglutarate [cytoplasm] <=> 4-hydroxy-2-oxoglutarate [mitochondrion]

30. 4-hydroxybenzoate transport (r_1611)
   4-hydroxybenzoate [cytoplasm] <=> 4-hydroxybenzoate [mitochondrion]

31. 5-aminolevulinate transport (r_1622)
   5-aminolevulinate [cytoplasm] <=> 5-aminolevulinate [mitochondrion]

32. acetaldehyde transport (r_1632)
   acetaldehyde [mitochondrion] <=> acetaldehyde [cytoplasm]

33. adenine transport (r_1640)
   adenine [cytoplasm] <=> adenine [mitochondrion]

34. asparagine transport (r_1658)
   L-asparagine [cytoplasm] => L-asparagine [mitochondrion]
   Genes: GNP1

35. CO2 transport (r_1696)
   CO2 [cytoplasm] <=> CO2 [mitochondrion]

36. D-erythrose 4-phosphate transport (r_1708)
   D-erythrose 4-phosphate [cytoplasm] <=> D-erythrose 4-phosphate [mitochondrion]

37. dhnpt transport (r_1738)
   7,8-dihydroneopterin [cytoplasm] <=> 7,8-dihydroneopterin [mitochondrion]

38. dihydrofolate transport (r_1743)
   dihydrofolic acid [cytoplasm] <=> dihydrofolic acid [mitochondrion]

39. dihydropteroate transport (r_1745)
   7,8-dihydropteroate [cytoplasm] <=> 7,8-dihydropteroate [mitochondrion]
   Note: MetaNetX ID curated (PR #220)

40. dihydroxyacetone phosphate transport (r_1746)
   dihydroxyacetone phosphate [mitochondrion] <=> dihydroxyacetone phosphate [cytoplasm]
   Evidence: PMID 22672422

41. ethanol transport, mitochondrial (r_1763)
   ethanol [cytoplasm] <=> ethanol [mitochondrion]

42. farnesyl diphosphate transport (r_1766)
   farnesyl diphosphate [cytoplasm] <=> farnesyl diphosphate [mitochondrion]

43. formate transport (r_1794)
   formate [mitochondrion] => formate [cytoplasm]

44. glycerol-3-phosphate shuttle (r_1809)
   glycerol 3-phosphate [cytoplasm] <=> glycerol 3-phosphate [mitochondrion]
   Evidence: PMID 22672422

45. glycine transport (r_1811)
   L-glycine [cytoplasm] <=> L-glycine [mitochondrion]
   Genes: YMC1

46. glycoaldehyde transport (r_1812)
   glycolaldehyde [cytoplasm] <=> glycolaldehyde [mitochondrion]

47. guanine transport (r_1819)
   guanine [cytoplasm] <=> guanine [mitochondrion]

48. guanosine transport (r_1822)
   guanosine [cytoplasm] => guanosine [mitochondrion]

49. hydroxymethylglutaryl-CoA transport (r_1840)
   3-hydroxy-3-methylglutaryl-CoA [cytoplasm] <=> 3-hydroxy-3-methylglutaryl-CoA [mitochondrion]

50. indole-3-acetaldehyde transport (r_1844)
   indol-3-ylacetaldehyde [cytoplasm] <=> indol-3-ylacetaldehyde [mitochondrion]

51. indole-3-acetate transport (r_1846)
   indole-3-acetate [cytoplasm] <=> indole-3-acetate [mitochondrion]

52. isoamyl alcohol transport (r_1864)
   isoamylol [cytoplasm] <=> isoamylol [mitochondrion]

53. isobutyl alcohol transport (r_1869)
   isobutanol [cytoplasm] <=> isobutanol [mitochondrion]

54. L-alanine transport (r_1874)
   L-alanine [mitochondrion] => L-alanine [cytoplasm]

55. L-erythro-4-hydroxyglutamate transport (r_1884)
   erythro-4-hydroxy-L-glutamic acid [cytoplasm] <=> erythro-4-hydroxy-L-glutamic acid [mitochondrion]

56. L-isoleucine transport (r_1898)
   L-isoleucine [mitochondrion] => L-isoleucine [cytoplasm]

57. L-proline transport (r_1905)
   L-proline [cytoplasm] <=> L-proline [mitochondrion]

58. methionine transport (r_1935)
   L-methionine [mitochondrion] => L-methionine [cytoplasm]
   Genes: GNP1

59. NH3 transport (r_1965)
   ammonium [cytoplasm] <=> ammonium [mitochondrion]

60. O2 transport (r_1978)
   oxygen [cytoplasm] <=> oxygen [mitochondrion]

61. panthetheine 4'-phosphate transport (r_1996)
   pantetheine 4'-phosphate [cytoplasm] <=> pantetheine 4'-phosphate [mitochondrion]

62. phenylacetaldehyde transport (r_2003)
   phenylacetaldehyde [cytoplasm] <=> phenylacetaldehyde [mitochondrion]

63. phenylalanine transport (r_2004)
   L-phenylalanine [cytoplasm] => L-phenylalanine [mitochondrion]

64. protoporphyrinogen IX transport (r_2022)
   protoporphyrinogen [cytoplasm] <=> protoporphyrinogen [mitochondrion]

65. PRPP transport (r_2023)
   PRPP [cytoplasm] <=> PRPP [mitochondrion]

66. pyrophosphate transport (r_2032)
   diphosphate [cytoplasm] <=> diphosphate [mitochondrion]

67. quinolinate transport (r_2036)
   quinolinate [cytoplasm] <=> quinolinate [mitochondrion]

68. riboflavin transport (r_2039)
   riboflavin [cytoplasm] => riboflavin [mitochondrion]

69. S-adenosyl-L-homocysteine transport (r_2042)
   S-adenosyl-L-homocysteine [cytoplasm] <=> S-adenosyl-L-homocysteine [mitochondrion]

70. serine transport (r_2045)
   L-serine [cytoplasm] <=> L-serine [mitochondrion]
   Genes: GNP1

71. threonine transport (r_2072)
   L-threonine [cytoplasm] => L-threonine [mitochondrion]
   Genes: GNP1

72. tryptophan transport (r_2082)
   L-tryptophan [cytoplasm] => L-tryptophan [mitochondrion]

73. tryptophol transport (r_2085)
   tryptophol [cytoplasm] <=> tryptophol [mitochondrion]

74. tyrosine transport (r_2086)
   L-tyrosine [cytoplasm] => L-tyrosine [mitochondrion]

75. valine transport (r_2093)
   L-valine [cytoplasm] <=> L-valine [mitochondrion]

76. water diffusion (r_2096)
   H2O [cytoplasm] <=> H2O [mitochondrion]

77. proton leak (r_2129)
   H+ [cytoplasm] => H+ [mitochondrion]
   Evidence: PMID 22672422

78. heme a transport (r_4040)
   heme a [mitochondrion] <=> heme a [cytoplasm]

79. Magnesium transporter MRS2, mitochondrial (RNA-splicing protein MRS2) (r_4327)
   Mg(2+) [cytoplasm] <=> Mg(2+) [mitochondrion]
   Genes: MRS2 or MFM1
   Note: added after new annotation (PR #142)

80. N-acetyl-L-glutamate transport (r_4476)
   N-acetyl-L-glutamate [cytoplasm] <=> N-acetyl-L-glutamate [mitochondrion]
   Note: added after the Biolog update (PR #149); N-acetyl-L-glutamate_N Source

81. nicotinate transport (r_4605)
   H+ [cytoplasm] + nicotinate [cytoplasm] <=> H+ [mitochondrion] + nicotinate [mitochondrion]
   Note: added after Gapfilling (PR #185); seed:rxn12806; unknown transporter

82. propionyl-CoA transport (r_4608)
   ATP [cytoplasm] + H2O [cytoplasm] + propionyl-CoA [cytoplasm] => ADP [mitochondrion] + H+ [mitochondrion] + phosphate [mitochondrion] + propionyl-CoA [mitochondrion]
   Note: added after Gapfilling (PR #185); unknown transporter

83. oleate transport (r_4613)
   oleate [cytoplasm] <=> oleate [mitochondrion]
   Note: added after Gapfilling (PR #185); rhea:33655; unknown transporter

84. L-glutamine transport (r_4615)
   L-glutamine [cytoplasm] <=> L-glutamine [mitochondrion]
   Note: added after Gapfilling (PR #185); seed:rxn08625; unknown transporter

85. O-acetyl-L-serine transport (r_4621)
   O-acetyl-L-serine [cytoplasm] <=> O-acetyl-L-serine [mitochondrion]
   Note: added after Gapfilling (PR #185); rhea:29659;unknown transporter

86. hydrogen sulfide transport (r_4622)
   hydrogen sulfide [cytoplasm] <=> hydrogen sulfide [mitochondrion]
   Note: added after Gapfilling (PR #185); seed:rxn08689; unknown transporter

87. L-cysteinylglycine transport (r_4623)
   H+ [cytoplasm] + L-cysteinylglycine [cytoplasm] <=> H+ [mitochondrion] + L-cysteinylglycine [mitochondrion]
   Note: added after Gapfilling (PR #185); seed:rxn05529; unknown transporter

88. thiosulfate transport (r_4625)
   thiosulfate [cytoplasm] <=> thiosulfate [mitochondrion]
   Note: added after Gapfilling (PR #185); rhea:32807; unknown transporter

89. sulphite transport (r_4626)
   sulphite [cytoplasm] <=> sulphite [mitochondrion]
   Note: added after Gapfilling (PR #185); seed:rxn09260; unknown transporter

90. ethyl hexanoate transport, mitochondrial (r_4634)
   ethyl hexanoate [mitochondrion] <=> ethyl hexanoate [cytoplasm]
   Note: added for FA ester pathways (PR #190)

91. ethyl octanoate transport, mitochondrial (r_4635)
   ethyl octanoate [mitochondrion] <=> ethyl octanoate [cytoplasm]
   Note: added for FA ester pathways (PR #190)

92. ethyl butanoate transport, mitochondrial (r_4636)
   ethyl butanoate [mitochondrion] <=> ethyl butanoate [cytoplasm]
   Note: added for FA ester pathways (PR #190)

93. hexyl acetate transport, mitochondrial (r_4637)
   hexyl acetate [mitochondrion] => hexyl acetate [cytoplasm]
   Note: added for FA ester pathways (PR #190)

94. ethyl decanoate transport, mitochondrial (r_4638)
   ethyl decanoate [mitochondrion] => ethyl decanoate [cytoplasm]
   Note: added for FA ester pathways (PR #190)

95. ethyl acetate transport, mitochondrial (r_4650)
   ethyl acetate [mitochondrion] => ethyl acetate [cytoplasm]
   Note: added for FA ester pathways (PR #190)

96. 1-propyl alcohol transport, mitochondrial (r_4655)
   propanol [mitochondrion] <=> propanol [cytoplasm]
   Note: added for FA ester pathways (PR #190)

97. methionol transport, mitochondrial (r_4664)
   methionol [mitochondrion] <=> methionol [cytoplasm]
   Note: added for FA ester pathways (PR #190)

98. tyrosol transport, mitochondrial (r_4673)
   tyrosol [mitochondrion] <=> tyrosol [cytoplasm]
   Note: added for FA ester pathways (PR #190)

99. ethyl propionate transport, mitochondrial (r_4697)
   ethyl propionate [mitochondrion] <=> ethyl propionate [cytoplasm]
   Note: added for FA ester pathways (PR #190)

100. polyphosphate transport, c-m (r_4745)
   H+ [cytoplasm] + polyphosphate [cytoplasm] <=> H+ [mitochondrion] + polyphosphate [mitochondrion]
   Note: Volatile esters and polyphosphate curation (PR #337)

101. 2-oxoadipate and 2-oxoglutarate transport (r_1099)
   2-oxoadipic acid [mitochondrion] + 2-oxoglutarate [cytoplasm] <=> 2-oxoadipic acid [cytoplasm] + 2-oxoglutarate [mitochondrion]
   Genes: ODC2 or ODC1
   Evidence: PMID 16844075, 11013234

102. AKG transporter, mitochonrial (r_1112)
   2-oxoglutarate [cytoplasm] + citrate [mitochondrion] <=> 2-oxoglutarate [mitochondrion] + citrate [cytoplasm]
   Genes: YHM2
   Evidence: PMID 20371607

103. oxoglutarate/malate exchange (r_2132)
   (S)-malate [cytoplasm] + 2-oxoglutarate [mitochondrion] => (S)-malate [mitochondrion] + 2-oxoglutarate [cytoplasm]
   Genes: ODC2 or ODC1
   Evidence: PMID 16844075

104. citrate transport (r_1127)
   citrate [cytoplasm] + phosphoenolpyruvate [mitochondrion] <=> citrate [mitochondrion] + phosphoenolpyruvate [cytoplasm]
   Genes: CTP1